2-methyl-branched fatty acid beta-oxidation in Enterococcus faecalis
Subsystem of KB1 (AGStecher/OMM12-Resource), a genome-scale metabolic model of Enterococcus faecalis. It holds 20 reactions and 2 genes.

reaction | equation | compartment | EC | gene rule | PMID
rxn00598_c0: Succinyl-CoA:acetyl-CoA C-acyltransferase | CoA + 3-Oxoadipyl-CoA → Acetyl-CoA + Succinyl-CoA | cytosol | 2.3.1.9, 2.3.1.16 | QQR12065_1 | -
rxn00676_c0: acetyl-CoA:propanoyl-CoA 2-C-acetyltransferase | Acetyl-CoA + Propionyl-CoA ⇌ CoA + 2-Methylacetoacetyl-CoA | cytosol | 2.3.1.9, 2.3.1.16 | QQR12065_1 | -
rxn00874_c0: butanoyl-CoA:acetyl-CoA C-butanoyltransferase | Acetyl-CoA + Butyryl-CoA ⇌ CoA + 3-Oxohexanoyl-CoA | cytosol | 2.3.1.9, 2.3.1.16 | QQR12065_1 | -
rxn02680_c0: Octanoyl-CoA:acetyl-CoA C-acyltransferase | Acetyl-CoA + Octanoyl-CoA ⇌ CoA + 3-Oxodecanoyl-CoA | cytosol | 2.3.1.9, 2.3.1.16 | QQR12065_1 | -
rxn02804_c0: myristoyl-CoA:acetylCoA C-myristoyltransferase | Acetyl-CoA + Myristoyl-CoA ⇌ CoA + 3-Oxopalmitoyl-CoA | cytosol | 2.3.1.9, 2.3.1.16 | QQR12065_1 | -
rxn03243_c0: Decanoyl-CoA:acetyl-CoA C-acyltransferase | Acetyl-CoA + Decanoyl-CoA ⇌ CoA + 3-Oxododecanoyl-CoA | cytosol | 2.3.1.9, 2.3.1.16 | QQR12065_1 | -
rxn03248_c0: Hexanoyl-CoA:acetyl-CoA C-acyltransferase | Acetyl-CoA + Hexanoyl-CoA ⇌ CoA + 3-Oxooctanoyl-CoA | cytosol | 2.3.1.9, 2.3.1.16 | QQR12065_1 | -
rxn03796_c0: rxn03796 | CoA + Benzoyl acetyl-CoA ⇌ H+ + Acetyl-CoA + Benzoyl-CoA | cytosol | 2.3.1.9, 2.3.1.16 | QQR12065_1 | -
rxn05831_c0: Acyl-CoA:acetyl-CoA C-acyltransferase | Acetyl-CoA + Acyl-CoA ⇌ CoA + 3-Oxoacyl-CoA | cytosol | 2.3.1.9, 2.3.1.16 | QQR12065_1 | -
rxn06510_c0: Lauroyl-CoA:acetyl-CoA C-acyltransferase | Acetyl-CoA + Lauroyl-CoA ⇌ CoA + 3-Oxotetradecanoyl-CoA | cytosol | 2.3.1.9, 2.3.1.16 | QQR12065_1 | -
rxn07681_c0: rxn07681 | Acetyl-CoA + OPC6-CoA ⇌ CoA + 3-Oxo-OPC8-CoA | cytosol | 2.3.1.9, 2.3.1.16 | QQR12065_1 | -
rxn07685_c0: rxn07685 | Acetyl-CoA + OPC4-CoA ⇌ CoA + 3-Oxo-OPC6-CoA | cytosol | 2.3.1.9, 2.3.1.16 | QQR12065_1 | -
rxn07689_c0: rxn07689 | Acetyl-CoA + (+)-7-Isojasmonic acid CoA ⇌ CoA + 3-Oxo-OPC4-CoA | cytosol | 2.3.1.9, 2.3.1.16 | QQR12065_1 | -
rxn07727_c0: rxn07727 | Acetyl-CoA + (4Z,7Z,10Z,13Z,16Z,19Z)-Docosahexaenoyl-CoA ⇌ CoA + (6Z,9Z,12Z,15Z,18Z,21Z)-3-Oxotetracosahexa-6,9,12,15,18,21-enoyl-CoA | cytosol | 2.3.1.9, 2.3.1.16 | QQR12065_1 | -
rxn07743_c0: rxn07743 | Acetyl-CoA + (4Z,7Z,10Z,13Z,16Z)-Docosapentaenoyl-CoA ⇌ CoA + (6Z,9Z,12Z,15Z,18Z)-3-Oxotetracosapenta-6,9,12,15,18-enoyl-CoA | cytosol | 2.3.1.9, 2.3.1.16 | QQR12065_1 | -
rxn07880_c0: 7-methyl-3-oxo-6-octenoyl-CoA:acetyl-CoA C-acyltransferase | CoA + 7-Methyl-3-oxo-6-octenoyl-CoA ⇌ Acetyl-CoA + 5-Methylhex-4-enoyl-CoA | cytosol | 2.3.1.9, 2.3.1.16 | QQR12065_1 | -
rxn07884_c0: 3-methylcrotonyl-CoA:acetyl-CoA C-acyltransferase | CoA + 5-Methyl-3-oxo-4-hexenoyl-CoA ⇌ H+ + Acetyl-CoA + Dimethylacryloyl-CoA | cytosol | 2.3.1.9, 2.3.1.16 | QQR12065_1 | -
rxn00873_c0: Butanoate:CoA ligase (AMP-forming) | ATP + CoA + Butyrate → PPi + H+ + AMP + Butyryl-CoA | cytosol | 6.2.1.2, 6.2.1.3 | QQR13478_1 | -
rxn03288_c0: acetyl-CoA C-acyltransferase, putative / 3-ketoacyl-CoA thiolase, putative | CoA + 3alpha,7alpha-Dihydroxy-5beta-24-oxocholestanoyl-CoA → Propionyl-CoA + Chenodeoxyglycocholoyl-CoA | cytosol | 2.3.1.9, 2.3.1.16 | QQR12065_1 | -
rxn08767_c0: 3-ketoacyl-CoA thiolase | CoA + 3-Oxostearoyl-CoA → H+ + Acetyl-CoA + Palmitoyl-CoA | cytosol | 2.3.1.9, 2.3.1.16 | QQR12065_1 | -

Genes: QQR12065_1, QQR13478_1